A KEGG organism pathway
Organism: Ischnura elegans (blue-tailed damselfly) (Eukaryotes > Animals > Insects > other Insecta) (part 1 of 10)
The steps and any description are KEGG's general ones. This genome's genes are matched to them by orthology.

Reaction sequence 1:
Step 1: Acetyl-[acyl-carrier protein] + Malonyl-[acyl-carrier protein] <=> Acetoacetyl-[acp]. Acetyl-[acyl-carrier protein] + Malonyl-[acyl-carrier protein] <=> Acetoacetyl-[acp] + CO2 + Acyl-carrier protein (R04355, EC 2.3.1.179, 2.3.1.85). Catalysed by fatty acid synthase, animal type: LOC124155702 (124155702), FASN1 (124169313); 3-oxoacyl-[acyl-carrier-protein] synthase II: LOC124154568 (124154568).
Step 2: Acetoacetyl-[acp] <=> (3R)-3-Hydroxybutanoyl-[acyl-carrier protein]. (3R)-3-Hydroxybutanoyl-[acyl-carrier protein] + NADP+ <=> Acetoacetyl-[acp] + NADPH + H+ (R04533, EC 2.3.1.85). Catalysed by fatty acid synthase, animal type: LOC124155702, FASN1.
Step 3: (3R)-3-Hydroxybutanoyl-[acyl-carrier protein] <=> But-2-enoyl-[acyl-carrier protein]. (3R)-3-Hydroxybutanoyl-[acyl-carrier protein] <=> But-2-enoyl-[acyl-carrier protein] + H2O (R04428, EC 2.3.1.85, 4.2.1.-). Catalysed by fatty acid synthase, animal type: LOC124155702, FASN1; 3-hydroxyacyl-thioester dehydratase, animal type: 124161185.
Step 4: But-2-enoyl-[acyl-carrier protein] <=> Butyryl-[acp]. Butyryl-[acp] + NADP+ <=> But-2-enoyl-[acyl-carrier protein] + NADPH + H+ (R04430, EC 2.3.1.85, 1.3.1.-). Catalysed by fatty acid synthase, animal type: LOC124155702, FASN1; mitochondrial enoyl-[acyl-carrier protein] reductase / trans-2-enoyl-CoA reductase: LOC124169094 (124169094).
Step 5: Butyryl-[acp] + Malonyl-[acyl-carrier protein] <=> 3-Oxohexanoyl-[acp]. Butyryl-[acp] + Malonyl-[acyl-carrier protein] <=> 3-Oxohexanoyl-[acp] + CO2 + Acyl-carrier protein (R04952, EC 2.3.1.179, 2.3.1.85). Catalysed by fatty acid synthase, animal type: LOC124155702, FASN1; 3-oxoacyl-[acyl-carrier-protein] synthase II: LOC124154568.
Step 6: 3-Oxohexanoyl-[acp] <=> (3R)-3-Hydroxyhexanoyl-[acyl-carrier protein]. (3R)-3-Hydroxyhexanoyl-[acyl-carrier protein] + NADP+ <=> 3-Oxohexanoyl-[acp] + NADPH + H+ (R04953, EC 2.3.1.85). Catalysed by fatty acid synthase, animal type: LOC124155702, FASN1.
Step 7: (3R)-3-Hydroxyhexanoyl-[acyl-carrier protein] <=> trans-Hex-2-enoyl-[acp]. (3R)-3-Hydroxyhexanoyl-[acyl-carrier protein] <=> trans-Hex-2-enoyl-[acp] + H2O (R04954, EC 2.3.1.85, 4.2.1.-). Catalysed by fatty acid synthase, animal type: LOC124155702, FASN1; 3-hydroxyacyl-thioester dehydratase, animal type: 124161185.
Step 8: trans-Hex-2-enoyl-[acp] <=> Hexanoyl-[acp]. Hexanoyl-[acp] + NADP+ <=> trans-Hex-2-enoyl-[acp] + NADPH + H+ (R04956, EC 2.3.1.85, 1.3.1.-). Catalysed by fatty acid synthase, animal type: LOC124155702, FASN1; mitochondrial enoyl-[acyl-carrier protein] reductase / trans-2-enoyl-CoA reductase: LOC124169094.
Step 9: Hexanoyl-[acp] + Malonyl-[acyl-carrier protein] <=> 3-Oxooctanoyl-[acp]. Hexanoyl-[acp] + Malonyl-[acyl-carrier protein] <=> 3-Oxooctanoyl-[acp] + CO2 + Acyl-carrier protein (R04957, EC 2.3.1.179, 2.3.1.85). Catalysed by fatty acid synthase, animal type: LOC124155702, FASN1; 3-oxoacyl-[acyl-carrier-protein] synthase II: LOC124154568.
Step 10: 3-Oxooctanoyl-[acp] <=> (3R)-3-Hydroxyoctanoyl-[acyl-carrier protein]. (3R)-3-Hydroxyoctanoyl-[acyl-carrier protein] + NADP+ <=> 3-Oxooctanoyl-[acp] + NADPH + H+ (R04536, EC 2.3.1.85). Catalysed by fatty acid synthase, animal type: LOC124155702, FASN1.
Step 11: (3R)-3-Hydroxyoctanoyl-[acyl-carrier protein] <=> trans-Oct-2-enoyl-[acp]. (3R)-3-Hydroxyoctanoyl-[acyl-carrier protein] <=> trans-Oct-2-enoyl-[acp] + H2O (R04537, EC 2.3.1.85, 4.2.1.-). Catalysed by fatty acid synthase, animal type: LOC124155702, FASN1; 3-hydroxyacyl-thioester dehydratase, animal type: 124161185.
Step 12: trans-Oct-2-enoyl-[acp] <=> Octanoyl-[acp]. Octanoyl-[acp] + NADP+ <=> trans-Oct-2-enoyl-[acp] + NADPH + H+ (R04959, EC 2.3.1.85, 1.3.1.-). Catalysed by fatty acid synthase, animal type: LOC124155702, FASN1; mitochondrial enoyl-[acyl-carrier protein] reductase / trans-2-enoyl-CoA reductase: LOC124169094.
Step 13: Octanoyl-[acp] + Malonyl-[acyl-carrier protein] <=> 3-Oxodecanoyl-[acp]. Octanoyl-[acp] + Malonyl-[acyl-carrier protein] <=> 3-Oxodecanoyl-[acp] + CO2 + Acyl-carrier protein (R04960, EC 2.3.1.179, 2.3.1.85). Catalysed by fatty acid synthase, animal type: LOC124155702, FASN1; 3-oxoacyl-[acyl-carrier-protein] synthase II: LOC124154568.
Step 14: 3-Oxodecanoyl-[acp] <=> (3R)-3-Hydroxydecanoyl-[acyl-carrier protein]. (3R)-3-Hydroxydecanoyl-[acyl-carrier protein] + NADP+ <=> 3-Oxodecanoyl-[acp] + NADPH (R04534, EC 2.3.1.85). Catalysed by fatty acid synthase, animal type: LOC124155702, FASN1.
Step 15: (3R)-3-Hydroxydecanoyl-[acyl-carrier protein] <=> trans-Dec-2-enoyl-[acp]. (3R)-3-Hydroxydecanoyl-[acyl-carrier protein] <=> trans-Dec-2-enoyl-[acp] + H2O (R04535, EC 2.3.1.85, 4.2.1.-). Catalysed by fatty acid synthase, animal type: LOC124155702, FASN1; 3-hydroxyacyl-thioester dehydratase, animal type: 124161185.
Step 16: trans-Dec-2-enoyl-[acp] <=> Decanoyl-[acp]. Decanoyl-[acp] + NADP+ <=> trans-Dec-2-enoyl-[acp] + NADPH + H+ (R04962, EC 2.3.1.85, 1.3.1.-). Catalysed by fatty acid synthase, animal type: LOC124155702, FASN1; mitochondrial enoyl-[acyl-carrier protein] reductase / trans-2-enoyl-CoA reductase: LOC124169094.
Step 17: Decanoyl-[acp] + Malonyl-[acyl-carrier protein] <=> 3-Oxododecanoyl-[acp]. Decanoyl-[acp] + Malonyl-[acyl-carrier protein] <=> 3-Oxododecanoyl-[acp] + CO2 + Acyl-carrier protein (R04963, EC 2.3.1.179, 2.3.1.85). Catalysed by fatty acid synthase, animal type: LOC124155702, FASN1; 3-oxoacyl-[acyl-carrier-protein] synthase II: LOC124154568.
Step 18: 3-Oxododecanoyl-[acp] <=> (3R)-3-Hydroxydodecanoyl-[acyl-carrier protein]. (3R)-3-Hydroxydodecanoyl-[acyl-carrier protein] + NADP+ <=> 3-Oxododecanoyl-[acp] + NADPH + H+ (R04964, EC 2.3.1.85). Catalysed by fatty acid synthase, animal type: LOC124155702, FASN1.
Step 19: (3R)-3-Hydroxydodecanoyl-[acyl-carrier protein] <=> trans-Dodec-2-enoyl-[acp]. (3R)-3-Hydroxydodecanoyl-[acyl-carrier protein] <=> trans-Dodec-2-enoyl-[acp] + H2O (R04965, EC 2.3.1.85, 4.2.1.-). Catalysed by fatty acid synthase, animal type: LOC124155702, FASN1; 3-hydroxyacyl-thioester dehydratase, animal type: 124161185.
Step 20: trans-Dodec-2-enoyl-[acp] <=> Dodecanoyl-[acyl-carrier protein]. Dodecanoyl-[acyl-carrier protein] + NADP+ <=> trans-Dodec-2-enoyl-[acp] + NADPH + H+ (R04725, EC 2.3.1.85, 1.3.1.-). Catalysed by fatty acid synthase, animal type: LOC124155702, FASN1; mitochondrial enoyl-[acyl-carrier protein] reductase / trans-2-enoyl-CoA reductase: LOC124169094.
Step 21: Dodecanoyl-[acyl-carrier protein] + Malonyl-[acyl-carrier protein] <=> 3-Oxotetradecanoyl-[acp]. Dodecanoyl-[acyl-carrier protein] + Malonyl-[acyl-carrier protein] <=> 3-Oxotetradecanoyl-[acp] + CO2 + Acyl-carrier protein (R04726, EC 2.3.1.179, 2.3.1.85). Catalysed by fatty acid synthase, animal type: LOC124155702, FASN1; 3-oxoacyl-[acyl-carrier-protein] synthase II: LOC124154568.
Step 22: 3-Oxotetradecanoyl-[acp] <=> (3R)-3-Hydroxytetradecanoyl-[acyl-carrier protein]. (3R)-3-Hydroxytetradecanoyl-[acyl-carrier protein] + NADP+ <=> 3-Oxotetradecanoyl-[acp] + NADPH + H+ (R04566, EC 2.3.1.85). Catalysed by fatty acid synthase, animal type: LOC124155702, FASN1.
Step 23: (3R)-3-Hydroxytetradecanoyl-[acyl-carrier protein] <=> trans-Tetradec-2-enoyl-[acp]. (3R)-3-Hydroxytetradecanoyl-[acyl-carrier protein] <=> trans-Tetradec-2-enoyl-[acp] + H2O (R04568, EC 2.3.1.85, 4.2.1.-). Catalysed by fatty acid synthase, animal type: LOC124155702, FASN1; 3-hydroxyacyl-thioester dehydratase, animal type: 124161185.
Step 24: trans-Tetradec-2-enoyl-[acp] <=> Tetradecanoyl-[acp]. Tetradecanoyl-[acp] + NADP+ <=> trans-Tetradec-2-enoyl-[acp] + NADPH + H+ (R04967, EC 2.3.1.85, 1.3.1.-). Catalysed by fatty acid synthase, animal type: LOC124155702, FASN1; mitochondrial enoyl-[acyl-carrier protein] reductase / trans-2-enoyl-CoA reductase: LOC124169094.
Step 25: Tetradecanoyl-[acp] + Malonyl-[acyl-carrier protein] <=> 3-Oxohexadecanoyl-[acp]. Tetradecanoyl-[acp] + Malonyl-[acyl-carrier protein] <=> 3-Oxohexadecanoyl-[acp] + CO2 + Acyl-carrier protein (R04968, EC 2.3.1.179, 2.3.1.85). Catalysed by fatty acid synthase, animal type: LOC124155702, FASN1; 3-oxoacyl-[acyl-carrier-protein] synthase II: LOC124154568.
Step 26: 3-Oxohexadecanoyl-[acp] <=> (3R)-3-Hydroxypalmitoyl-[acyl-carrier protein]. (3R)-3-Hydroxypalmitoyl-[acyl-carrier protein] + NADP+ <=> 3-Oxohexadecanoyl-[acp] + NADPH + H+ (R04543, EC 2.3.1.85). Catalysed by fatty acid synthase, animal type: LOC124155702, FASN1.
Step 27: (3R)-3-Hydroxypalmitoyl-[acyl-carrier protein] <=> trans-Hexadec-2-enoyl-[acp]. (3R)-3-Hydroxypalmitoyl-[acyl-carrier protein] <=> trans-Hexadec-2-enoyl-[acp] + H2O (R04544, EC 2.3.1.85, 4.2.1.-). Catalysed by fatty acid synthase, animal type: LOC124155702, FASN1; 3-hydroxyacyl-thioester dehydratase, animal type: 124161185.
Step 28: trans-Hexadec-2-enoyl-[acp] <=> Hexadecanoyl-[acp]. Hexadecanoyl-[acp] + NADP+ <=> trans-Hexadec-2-enoyl-[acp] + NADPH + H+ (R04970, EC 2.3.1.85, 1.3.1.-). Catalysed by fatty acid synthase, animal type: LOC124155702, FASN1; mitochondrial enoyl-[acyl-carrier protein] reductase / trans-2-enoyl-CoA reductase: LOC124169094.

Reaction sequence 2:
Step 1: Palmitoyl-CoA <=> trans-Hexadec-2-enoyl-CoA. Palmitoyl-CoA + FAD <=> trans-Hexadec-2-enoyl-CoA + FADH2 (R01279, EC 1.3.3.6, 1.3.8.7, 1.3.8.8, 1.3.8.9). Catalysed by acyl-CoA oxidase: ACOX1 (124154036), LOC124158631 (124158631), LOC124158633 (124158633); acyl-CoA dehydrogenase: Mcad (124158847); long-chain-acyl-CoA dehydrogenase: 124155694; very long chain acyl-CoA dehydrogenase: Acadvl (124153573).
Step 2: trans-Hexadec-2-enoyl-CoA <=> (S)-3-Hydroxyhexadecanoyl-CoA. (S)-3-Hydroxyhexadecanoyl-CoA <=> trans-Hexadec-2-enoyl-CoA + H2O (R04738, EC 4.2.1.17). Catalysed by enoyl-CoA hydratase: Echs1 (124162047); enoyl-CoA hydratase / long-chain 3-hydroxyacyl-CoA dehydrogenase: Mtpalpha (124165834).
Step 3: (S)-3-Hydroxyhexadecanoyl-CoA <=> 3-Oxopalmitoyl-CoA. (S)-3-Hydroxyhexadecanoyl-CoA + NAD+ <=> 3-Oxopalmitoyl-CoA + NADH + H+ (R04737, EC 1.1.1.211, 1.1.1.35). Catalysed by 3-hydroxyacyl-CoA dehydrogenase: 124170513; enoyl-CoA hydratase / long-chain 3-hydroxyacyl-CoA dehydrogenase: Mtpalpha.
Step 4: 3-Oxopalmitoyl-CoA <=> Tetradecanoyl-CoA + Acetyl-CoA. Tetradecanoyl-CoA + Acetyl-CoA <=> CoA + 3-Oxopalmitoyl-CoA (R03991, EC 2.3.1.16). Catalysed by acetyl-CoA acyltransferase 2: yip2 (124157824); acetyl-CoA acyltransferase: Mtpbeta (124156302).
Step 5: Tetradecanoyl-CoA <=> trans-Tetradec-2-enoyl-CoA. Tetradecanoyl-CoA + FAD <=> trans-Tetradec-2-enoyl-CoA + FADH2 (R03990, EC 1.3.3.6, 1.3.8.7, 1.3.8.8, 1.3.8.9). Catalysed by acyl-CoA oxidase: ACOX1, LOC124158631, LOC124158633; acyl-CoA dehydrogenase: Mcad; long-chain-acyl-CoA dehydrogenase: 124155694; very long chain acyl-CoA dehydrogenase: Acadvl.
Step 6: trans-Tetradec-2-enoyl-CoA <=> (S)-3-Hydroxytetradecanoyl-CoA. (S)-3-Hydroxytetradecanoyl-CoA <=> trans-Tetradec-2-enoyl-CoA + H2O (R04740, EC 4.2.1.17). Catalysed by enoyl-CoA hydratase: Echs1; enoyl-CoA hydratase / long-chain 3-hydroxyacyl-CoA dehydrogenase: Mtpalpha.
Step 7: (S)-3-Hydroxytetradecanoyl-CoA <=> 3-Oxotetradecanoyl-CoA. (S)-3-Hydroxytetradecanoyl-CoA + NAD+ <=> 3-Oxotetradecanoyl-CoA + NADH (R04739, EC 1.1.1.211, 1.1.1.35). Catalysed by 3-hydroxyacyl-CoA dehydrogenase: 124170513; enoyl-CoA hydratase / long-chain 3-hydroxyacyl-CoA dehydrogenase: Mtpalpha.
Step 8: 3-Oxotetradecanoyl-CoA <=> Lauroyl-CoA + Acetyl-CoA. Lauroyl-CoA + Acetyl-CoA <=> CoA + 3-Oxotetradecanoyl-CoA (R03858, EC 2.3.1.16). Catalysed by acetyl-CoA acyltransferase 2: yip2; acetyl-CoA acyltransferase: Mtpbeta.
Step 9: Lauroyl-CoA <=> 2-trans-Dodecenoyl-CoA. Lauroyl-CoA + FAD <=> 2-trans-Dodecenoyl-CoA + FADH2 (R03857, EC 1.3.3.6, 1.3.8.7, 1.3.8.8). Catalysed by acyl-CoA oxidase: ACOX1, LOC124158631, LOC124158633; acyl-CoA dehydrogenase: Mcad; long-chain-acyl-CoA dehydrogenase: 124155694.
Step 10: 2-trans-Dodecenoyl-CoA <=> (S)-3-Hydroxydodecanoyl-CoA. (S)-3-Hydroxydodecanoyl-CoA <=> 2-trans-Dodecenoyl-CoA + H2O (R04170, EC 4.2.1.17). Catalysed by enoyl-CoA hydratase: Echs1; enoyl-CoA hydratase / long-chain 3-hydroxyacyl-CoA dehydrogenase: Mtpalpha.
Step 11: (S)-3-Hydroxydodecanoyl-CoA <=> 3-Oxododecanoyl-CoA. (S)-3-Hydroxydodecanoyl-CoA + NAD+ <=> 3-Oxododecanoyl-CoA + NADH + H+ (R04741, EC 1.1.1.211, 1.1.1.35). Catalysed by 3-hydroxyacyl-CoA dehydrogenase: 124170513; enoyl-CoA hydratase / long-chain 3-hydroxyacyl-CoA dehydrogenase: Mtpalpha.
Step 12: 3-Oxododecanoyl-CoA <=> Decanoyl-CoA + Acetyl-CoA. Decanoyl-CoA + Acetyl-CoA <=> CoA + 3-Oxododecanoyl-CoA (R04742, EC 2.3.1.16). Catalysed by acetyl-CoA acyltransferase 2: yip2; acetyl-CoA acyltransferase: Mtpbeta.
Step 13: Decanoyl-CoA <=> trans-Dec-2-enoyl-CoA. Decanoyl-CoA + FAD <=> trans-Dec-2-enoyl-CoA + FADH2 (R04754, EC 1.3.3.6, 1.3.8.7, 1.3.8.8). Catalysed by acyl-CoA oxidase: ACOX1, LOC124158631, LOC124158633; acyl-CoA dehydrogenase: Mcad; long-chain-acyl-CoA dehydrogenase: 124155694.
Step 14: trans-Dec-2-enoyl-CoA <=> (S)-Hydroxydecanoyl-CoA. (S)-Hydroxydecanoyl-CoA <=> trans-Dec-2-enoyl-CoA + H2O (R04744, EC 4.2.1.17). Catalysed by enoyl-CoA hydratase: Echs1; enoyl-CoA hydratase / long-chain 3-hydroxyacyl-CoA dehydrogenase: Mtpalpha.
Step 15: (S)-Hydroxydecanoyl-CoA <=> 3-Oxodecanoyl-CoA. (S)-Hydroxydecanoyl-CoA + NAD+ <=> 3-Oxodecanoyl-CoA + NADH + H+ (R04743, EC 1.1.1.211, 1.1.1.35). Catalysed by 3-hydroxyacyl-CoA dehydrogenase: 124170513; enoyl-CoA hydratase / long-chain 3-hydroxyacyl-CoA dehydrogenase: Mtpalpha.
Step 16: 3-Oxodecanoyl-CoA <=> Octanoyl-CoA + Acetyl-CoA. Octanoyl-CoA + Acetyl-CoA <=> CoA + 3-Oxodecanoyl-CoA (R03778, EC 2.3.1.16). Catalysed by acetyl-CoA acyltransferase 2: yip2; acetyl-CoA acyltransferase: Mtpbeta.
Step 17: Octanoyl-CoA <=> trans-Oct-2-enoyl-CoA. Octanoyl-CoA + FAD <=> trans-Oct-2-enoyl-CoA + FADH2 (R03777, EC 1.3.3.6, 1.3.8.7, 1.3.8.8). Catalysed by acyl-CoA oxidase: ACOX1, LOC124158631, LOC124158633; acyl-CoA dehydrogenase: Mcad; long-chain-acyl-CoA dehydrogenase: 124155694.
Step 18: trans-Oct-2-enoyl-CoA <=> (S)-3-Hydroxyoctanoyl-CoA. (S)-3-Hydroxyoctanoyl-CoA <=> trans-Oct-2-enoyl-CoA + H2O (R04746, EC 4.2.1.17). Catalysed by enoyl-CoA hydratase: Echs1; enoyl-CoA hydratase / long-chain 3-hydroxyacyl-CoA dehydrogenase: Mtpalpha.
Step 19: (S)-3-Hydroxyoctanoyl-CoA <=> 3-Oxooctanoyl-CoA. (S)-3-Hydroxyoctanoyl-CoA + NAD+ <=> 3-Oxooctanoyl-CoA + NADH + H+ (R04745, EC 1.1.1.211, 1.1.1.35). Catalysed by 3-hydroxyacyl-CoA dehydrogenase: 124170513; enoyl-CoA hydratase / long-chain 3-hydroxyacyl-CoA dehydrogenase: Mtpalpha.
Step 20: 3-Oxooctanoyl-CoA <=> Hexanoyl-CoA + Acetyl-CoA. Hexanoyl-CoA + Acetyl-CoA <=> CoA + 3-Oxooctanoyl-CoA (R04747, EC 2.3.1.16). Catalysed by acetyl-CoA acyltransferase 2: yip2; acetyl-CoA acyltransferase: Mtpbeta.
Step 21: Hexanoyl-CoA <=> trans-Hex-2-enoyl-CoA. Hexanoyl-CoA + FAD <=> trans-Hex-2-enoyl-CoA + FADH2 (R04751, EC 1.3.3.6, 1.3.8.1, 1.3.8.5, 1.3.8.7, 1.3.8.8). Catalysed by acyl-CoA oxidase: ACOX1, LOC124158631, LOC124158633; butyryl-CoA dehydrogenase: Arc42 (124156179), 124157195; acyl-CoA dehydrogenase: Mcad; long-chain-acyl-CoA dehydrogenase: 124155694; short-chain 2-methylacyl-CoA dehydrogenase: 124155410.
Step 22: trans-Hex-2-enoyl-CoA <=> (S)-Hydroxyhexanoyl-CoA. (S)-Hydroxyhexanoyl-CoA <=> trans-Hex-2-enoyl-CoA + H2O (R04749, EC 4.2.1.17). Catalysed by enoyl-CoA hydratase: Echs1; enoyl-CoA hydratase / long-chain 3-hydroxyacyl-CoA dehydrogenase: Mtpalpha.
Step 23: (S)-Hydroxyhexanoyl-CoA <=> 3-Oxohexanoyl-CoA. (S)-Hydroxyhexanoyl-CoA + NAD+ <=> 3-Oxohexanoyl-CoA + NADH + H+ (R04748, EC 1.1.1.211, 1.1.1.35). Catalysed by 3-hydroxyacyl-CoA dehydrogenase: 124170513; enoyl-CoA hydratase / long-chain 3-hydroxyacyl-CoA dehydrogenase: Mtpalpha.
Step 24: 3-Oxohexanoyl-CoA <=> Butanoyl-CoA + Acetyl-CoA. Acetyl-CoA + Butanoyl-CoA <=> CoA + 3-Oxohexanoyl-CoA (R01177, EC 2.3.1.16, 2.3.1.9). Catalysed by acetyl-CoA C-acetyltransferase: Acat2 (124166004), Acat1 (124169018); acetyl-CoA acyltransferase 2: yip2; acetyl-CoA acyltransferase: Mtpbeta.
Step 25: Butanoyl-CoA <=> Crotonoyl-CoA. Butanoyl-CoA + FAD <=> FADH2 + Crotonoyl-CoA (R01175, EC 1.3.3.6, 1.3.8.1, 1.3.8.7). Catalysed by acyl-CoA oxidase: ACOX1, LOC124158631, LOC124158633; butyryl-CoA dehydrogenase: Arc42, 124157195; acyl-CoA dehydrogenase: Mcad; short-chain 2-methylacyl-CoA dehydrogenase: 124155410.
Step 26: Crotonoyl-CoA <=> (S)-3-Hydroxybutanoyl-CoA. (S)-3-Hydroxybutanoyl-CoA <=> Crotonoyl-CoA + H2O (R03026, EC 4.2.1.17). Catalysed by enoyl-CoA hydratase: Echs1; enoyl-CoA hydratase / long-chain 3-hydroxyacyl-CoA dehydrogenase: Mtpalpha.
Step 27: (S)-3-Hydroxybutanoyl-CoA <=> Acetoacetyl-CoA. (S)-3-Hydroxybutanoyl-CoA + NAD+ <=> Acetoacetyl-CoA + NADH + H+ (R01975, EC 1.1.1.35). Catalysed by 3-hydroxyacyl-CoA dehydrogenase: 124170513.
Step 28: Acetoacetyl-CoA <=> Acetyl-CoA. 2 Acetyl-CoA <=> CoA + Acetoacetyl-CoA (R00238, EC 2.3.1.16, 2.3.1.9). Catalysed by acetyl-CoA C-acetyltransferase: Acat2, Acat1; acetyl-CoA acyltransferase 2: yip2; acetyl-CoA acyltransferase: Mtpbeta.

Reaction sequence 3:
Step 1: Acyl-CoA + Acetyl-CoA => 3-Oxoacyl-CoA. Acyl-CoA + Acetyl-CoA <=> CoA + 3-Oxoacyl-CoA (R00391, EC 2.3.1.16). Catalysed by acetyl-CoA acyltransferase 2: yip2; acetyl-CoA acyltransferase: Mtpbeta.
Step 2: 3-Oxoacyl-CoA => (3S)-3-Hydroxyacyl-CoA. (3S)-3-Hydroxyacyl-CoA + NAD+ <=> 3-Oxoacyl-CoA + NADH + H+ (R01778, EC 1.1.1.211, 1.1.1.35). Catalysed by 3-hydroxyacyl-CoA dehydrogenase: 124170513; enoyl-CoA hydratase / long-chain 3-hydroxyacyl-CoA dehydrogenase: Mtpalpha.
Step 3: (3S)-3-Hydroxyacyl-CoA => trans-2,3-Dehydroacyl-CoA. (3S)-3-Hydroxyacyl-CoA <=> trans-2,3-Dehydroacyl-CoA + H2O (R02685, EC 4.2.1.17). Catalysed by enoyl-CoA hydratase: Echs1; enoyl-CoA hydratase / long-chain 3-hydroxyacyl-CoA dehydrogenase: Mtpalpha.
Step 4: trans-2,3-Dehydroacyl-CoA => Acyl-CoA. Acyl-CoA + NADP+ <=> trans-2,3-Dehydroacyl-CoA + NADPH + H+ (R07162, EC 1.3.1.38). Catalysed by mitochondrial enoyl-[acyl-carrier protein] reductase / trans-2-enoyl-CoA reductase: LOC124169094.
Step 5: From the substrate of step 1: Butanoyl-CoA + Acetyl-CoA <=> 3-Oxohexanoyl-CoA. Reaction R01177 (Acat2, Acat1, yip2, Mtpbeta), as in step 24 of reaction sequence 2.
Step 6: 3-Oxohexanoyl-CoA <=> (S)-Hydroxyhexanoyl-CoA. Reaction R04748 (124170513, Mtpalpha), as in step 23 of reaction sequence 2.
Step 7: (S)-Hydroxyhexanoyl-CoA <=> trans-Hex-2-enoyl-CoA. Reaction R04749 (Echs1, Mtpalpha), as in step 22 of reaction sequence 2.
Step 8: trans-Hex-2-enoyl-CoA <=> Hexanoyl-CoA. trans-Hex-2-enoyl-CoA + NADPH + H+ <=> Hexanoyl-CoA + NADP+ (R06985, EC 1.3.1.38). Catalysed by mitochondrial enoyl-[acyl-carrier protein] reductase / trans-2-enoyl-CoA reductase: LOC124169094.
Step 9: Hexanoyl-CoA + Acetyl-CoA <=> 3-Oxooctanoyl-CoA. Reaction R04747 (yip2, Mtpbeta), as in step 20 of reaction sequence 2.
Step 10: 3-Oxooctanoyl-CoA <=> (S)-3-Hydroxyoctanoyl-CoA. Reaction R04745 (124170513, Mtpalpha), as in step 19 of reaction sequence 2.
Step 11: (S)-3-Hydroxyoctanoyl-CoA <=> trans-Oct-2-enoyl-CoA. Reaction R04746 (Echs1, Mtpalpha), as in step 18 of reaction sequence 2.
Step 12: trans-Oct-2-enoyl-CoA <=> Octanoyl-CoA. Octanoyl-CoA + NADP+ <=> trans-Oct-2-enoyl-CoA + NADPH + H+ (R03776, EC 1.3.1.38). Catalysed by mitochondrial enoyl-[acyl-carrier protein] reductase / trans-2-enoyl-CoA reductase: LOC124169094.
Step 13: Octanoyl-CoA + Acetyl-CoA <=> 3-Oxodecanoyl-CoA. Reaction R03778 (yip2, Mtpbeta), as in step 16 of reaction sequence 2.
Step 14: 3-Oxodecanoyl-CoA <=> (S)-Hydroxydecanoyl-CoA. Reaction R04743 (124170513, Mtpalpha), as in step 15 of reaction sequence 2.
Step 15: (S)-Hydroxydecanoyl-CoA <=> trans-Dec-2-enoyl-CoA. Reaction R04744 (Echs1, Mtpalpha), as in step 14 of reaction sequence 2.
Step 16: trans-Dec-2-enoyl-CoA <=> Decanoyl-CoA. Decanoyl-CoA + NADP+ <=> trans-Dec-2-enoyl-CoA + NADPH + H+ (R04753, EC 1.3.1.38). Catalysed by mitochondrial enoyl-[acyl-carrier protein] reductase / trans-2-enoyl-CoA reductase: LOC124169094.
Step 17: Decanoyl-CoA + Acetyl-CoA <=> 3-Oxododecanoyl-CoA. Reaction R04742 (yip2, Mtpbeta), as in step 12 of reaction sequence 2.
Step 18: 3-Oxododecanoyl-CoA <=> (S)-3-Hydroxydodecanoyl-CoA. Reaction R04741 (124170513, Mtpalpha), as in step 11 of reaction sequence 2.
Step 19: (S)-3-Hydroxydodecanoyl-CoA <=> 2-trans-Dodecenoyl-CoA. Reaction R04170 (Echs1, Mtpalpha), as in step 10 of reaction sequence 2.
Step 20: 2-trans-Dodecenoyl-CoA <=> Lauroyl-CoA. Lauroyl-CoA + NADP+ <=> 2-trans-Dodecenoyl-CoA + NADPH + H+ (R03856, EC 1.3.1.38). Catalysed by mitochondrial enoyl-[acyl-carrier protein] reductase / trans-2-enoyl-CoA reductase: LOC124169094.
Step 21: Lauroyl-CoA + Acetyl-CoA <=> 3-Oxotetradecanoyl-CoA. Reaction R03858 (yip2, Mtpbeta), as in step 8 of reaction sequence 2.
Step 22: 3-Oxotetradecanoyl-CoA <=> (S)-3-Hydroxytetradecanoyl-CoA. Reaction R04739 (124170513, Mtpalpha), as in step 7 of reaction sequence 2.
Step 23: (S)-3-Hydroxytetradecanoyl-CoA <=> trans-Tetradec-2-enoyl-CoA. Reaction R04740 (Echs1, Mtpalpha), as in step 6 of reaction sequence 2.
Step 24: trans-Tetradec-2-enoyl-CoA <=> Tetradecanoyl-CoA. Tetradecanoyl-CoA + NADP+ <=> trans-Tetradec-2-enoyl-CoA + NADPH + H+ (R03989, EC 1.3.1.38). Catalysed by mitochondrial enoyl-[acyl-carrier protein] reductase / trans-2-enoyl-CoA reductase: LOC124169094.
Step 25: Tetradecanoyl-CoA + Acetyl-CoA <=> 3-Oxopalmitoyl-CoA. Reaction R03991 (yip2, Mtpbeta), as in step 4 of reaction sequence 2.
Step 26: 3-Oxopalmitoyl-CoA <=> (S)-3-Hydroxyhexadecanoyl-CoA. Reaction R04737 (124170513, Mtpalpha), as in step 3 of reaction sequence 2.
Step 27: (S)-3-Hydroxyhexadecanoyl-CoA <=> trans-Hexadec-2-enoyl-CoA. Reaction R04738 (Echs1, Mtpalpha), as in step 2 of reaction sequence 2.
Step 28: trans-Hexadec-2-enoyl-CoA <=> Palmitoyl-CoA. Palmitoyl-CoA + NADP+ <=> trans-Hexadec-2-enoyl-CoA + NADPH + H+ (R01278, EC 1.3.1.38). Catalysed by mitochondrial enoyl-[acyl-carrier protein] reductase / trans-2-enoyl-CoA reductase: LOC124169094.

Reaction sequence 4:
Step 1: Dolichyl phosphate <=> N-Acetyl-D-glucosaminyldiphosphodolichol. UDP-N-acetyl-alpha-D-glucosamine + Dolichyl phosphate <=> UMP + N-Acetyl-D-glucosaminyldiphosphodolichol (R05969, EC 2.7.8.15). Catalysed by UDP-N-acetylglucosamine--dolichyl-phosphate N-acetylglucosaminephosphotransferase: Alg7 (124157700).
Step 2: N-Acetyl-D-glucosaminyldiphosphodolichol <=> N,N'-Chitobiosyldiphosphodolichol. UDP-N-acetyl-D-glucosamine + N-Acetyl-D-glucosaminyldiphosphodolichol <=> UDP + N,N'-Chitobiosyldiphosphodolichol (R05970, EC 2.4.1.141). Catalysed by beta-1,4-N-acetylglucosaminyltransferase: Alg13 (124164310); beta-1,4-N-acetylglucosaminyltransferase: Alg14 (124160361).
Step 3: N,N'-Chitobiosyldiphosphodolichol <=> (GlcNAc)2 (Man)1 (PP-Dol)1. GDP-D-mannose + N,N'-Chitobiosyldiphosphodolichol <=> GDP + G00003 (R05972, EC 2.4.1.142). Catalysed by beta-1,4-mannosyltransferase: Alg1 (124168761).
Step 4: (GlcNAc)2 (Man)1 (PP-Dol)1 <=> (GlcNAc)2 (Man)2 (PP-Dol)1. GDP-D-mannose + G00003 <=> GDP + G00004 (R05973, EC 2.4.1.132). Catalysed by alpha-1,3/alpha-1,6-mannosyltransferase: Alg2 (124165679).
Step 5: (GlcNAc)2 (Man)2 (PP-Dol)1 <=> (GlcNAc)2 (Man)3 (PP-Dol)1. GDP-D-mannose + G00004 <=> GDP + G00005 (R06238, EC 2.4.1.257). Catalysed by alpha-1,3/alpha-1,6-mannosyltransferase: Alg2.
Step 6: (GlcNAc)2 (Man)3 (PP-Dol)1 <=> (GlcNAc)2 (Man)4 (PP-Dol)1. G00005 + GDP-D-mannose <=> G10526 + GDP (R06127, EC 2.4.1.131). Catalysed by alpha-1,2-mannosyltransferase: Alg11 (124153708).
Step 7: (GlcNAc)2 (Man)4 (PP-Dol)1 <=> (GlcNAc)2 (Man)5 (PP-Dol)1. G10526 + GDP-D-mannose <=> G00006 + GDP (R06128, EC 2.4.1.131). Catalysed by alpha-1,2-mannosyltransferase: Alg11.
Step 8: (GlcNAc)2 (Man)5 (PP-Dol)1 <=> (GlcNAc)2 (Man)6 (PP-Dol)1. Dolichyl phosphate D-mannose + G00006 <=> Dolichyl phosphate + G10595 (R06258, EC 2.4.1.258). Catalysed by alpha-1,3-mannosyltransferase: Alg3 (124171436).
Step 9: (GlcNAc)2 (Man)6 (PP-Dol)1 <=> (GlcNAc)2 (Man)7 (PP-Dol)1. Dolichyl phosphate D-mannose + G10595 <=> Dolichyl phosphate + G10596 (R06259, EC 2.4.1.259). Catalysed by alpha-1,2-mannosyltransferase: Alg9 (124161283).
Step 10: (GlcNAc)2 (Man)7 (PP-Dol)1 <=> (GlcNAc)2 (Man)8 (PP-Dol)1. Dolichyl phosphate D-mannose + G10596 <=> Dolichyl phosphate + G10597 (R06260, EC 2.4.1.260). Catalysed by alpha-1,6-mannosyltransferase: Alg12 (124167530).
Step 11: (GlcNAc)2 (Man)8 (PP-Dol)1 <=> (GlcNAc)2 (Man)9 (PP-Dol)1. Dolichyl phosphate D-mannose + G10597 <=> Dolichyl phosphate + G00007 (R06261, EC 2.4.1.261). Catalysed by alpha-1,2-mannosyltransferase: Alg9.
Step 12: From the substrate of step 1: Dolichyl phosphate <=> Dolichyl beta-D-glucosyl phosphate. UDP-glucose + Dolichyl phosphate <=> UDP + Dolichyl beta-D-glucosyl phosphate (R01005, EC 2.4.1.117). Catalysed by dolichyl-phosphate beta-glucosyltransferase: wol (124162435).
Step 13: Dolichyl beta-D-glucosyl phosphate + (GlcNAc)2 (Man)9 (PP-Dol)1 <=> (Glc)1 (GlcNAc)2 (Man)9 (PP-Dol)1. Dolichyl D-glucosyl phosphate + G00007 <=> Dolichyl phosphate + G10598 (R06262, EC 2.4.1.267). Catalysed by alpha-1,3-glucosyltransferase: gny (124156233).
Step 14: (Glc)1 (GlcNAc)2 (Man)9 (PP-Dol)1 <=> (Glc)2 (GlcNAc)2 (Man)9 (PP-Dol)1. Dolichyl D-glucosyl phosphate + G10598 <=> Dolichyl phosphate + G10599 (R06263, EC 2.4.1.265). Catalysed by alpha-1,3-glucosyltransferase: xit (124162167).
Step 15: (Glc)2 (GlcNAc)2 (Man)9 (PP-Dol)1 <=> (Glc)3 (GlcNAc)2 (Man)9 (PP-Dol)1. Dolichyl D-glucosyl phosphate + G10599 <=> Dolichyl phosphate + G00008 (R06264, EC 2.4.1.256). Catalysed by alpha-1,2-glucosyltransferase: Alg10 (124156140).

Reaction sequence 5:
Step 1: Acetyl-CoA + Oxaloacetate <=> Citrate. Citrate + CoA <=> Acetyl-CoA + H2O + Oxaloacetate (R00351, EC 2.3.3.1). Catalysed by citrate synthase: kdn (124164004).
Step 2: Citrate <=> Isocitrate. Citrate <=> cis-Aconitate + H2O (R01325, EC 4.2.1.3). Catalysed by aconitate hydratase: LOC124163334 (124163334), LOC124170438 (124170438). Then: Isocitrate <=> cis-Aconitate + H2O (R01900, EC 4.2.1.3). Catalysed by aconitate hydratase: LOC124163334, LOC124170438. Alternatively: Citrate <=> Isocitrate (R01324, EC 4.2.1.3). Catalysed by aconitate hydratase: LOC124163334, LOC124170438.
Step 3: Isocitrate <=> 2-Oxoglutarate. Isocitrate + NADP+ <=> Oxalosuccinate + NADPH + H+ (R01899, EC 1.1.1.42). Catalysed by isocitrate dehydrogenase: Idh (124159328), 124161183. Then: Oxalosuccinate <=> 2-Oxoglutarate + CO2 (R00268, EC 1.1.1.42). Catalysed by isocitrate dehydrogenase: Idh, 124161183. Alternatively: Isocitrate + NADP+ <=> 2-Oxoglutarate + CO2 + NADPH + H+ (R00267, EC 1.1.1.42). Catalysed by isocitrate dehydrogenase: Idh, 124161183. Alternatively: Isocitrate + NAD+ <=> 2-Oxoglutarate + CO2 + NADH + H+ (R00709, EC 1.1.1.41). Catalysed by isocitrate dehydrogenase (NAD+): Idh3b (124153585), 124161996, Idh3a (124166687), LOC124171692 (124171692).
Step 4: 2-Oxoglutarate + Enzyme N6-(lipoyl)lysine => [Dihydrolipoyllysine-residue succinyltransferase] S-succinyldihydrolipoyllysine. 2-Oxoglutarate + Thiamin diphosphate <=> 3-Carboxy-1-hydroxypropyl-ThPP + CO2 (R00621, EC 1.2.4.2). Catalysed by 2-oxoglutarate dehydrogenase E1 component: Ogdh (124160815). Then: 3-Carboxy-1-hydroxypropyl-ThPP + Enzyme N6-(lipoyl)lysine <=> [Dihydrolipoyllysine-residue succinyltransferase] S-succinyldihydrolipoyllysine + Thiamin diphosphate (R03316, EC 1.2.4.2). Catalysed by 2-oxoglutarate dehydrogenase E1 component: Ogdh. Alternatively: 2-Oxoglutarate + Enzyme N6-(lipoyl)lysine <=> [Dihydrolipoyllysine-residue succinyltransferase] S-succinyldihydrolipoyllysine + CO2 (R01700, EC 1.2.4.2). Catalysed by 2-oxoglutarate dehydrogenase E1 component: Ogdh.
Step 5: [Dihydrolipoyllysine-residue succinyltransferase] S-succinyldihydrolipoyllysine => Succinyl-CoA + Enzyme N6-(dihydrolipoyl)lysine. Succinyl-CoA + Enzyme N6-(dihydrolipoyl)lysine <=> CoA + [Dihydrolipoyllysine-residue succinyltransferase] S-succinyldihydrolipoyllysine (R02570, EC 2.3.1.61). Catalysed by 2-oxoglutarate dehydrogenase E2 component (dihydrolipoamide succinyltransferase): LOC124168241 (124168241).
Step 6: Enzyme N6-(dihydrolipoyl)lysine <=> Enzyme N6-(lipoyl)lysine. Enzyme N6-(dihydrolipoyl)lysine + NAD+ <=> Enzyme N6-(lipoyl)lysine + NADH + H+ (R07618, EC 1.8.1.4). Catalysed by dihydrolipoyl dehydrogenase: LOC124166960 (124166960).
Step 7: Succinyl-CoA <=> Succinate. GTP + Succinate + CoA <=> GDP + Orthophosphate + Succinyl-CoA (R00432, EC 6.2.1.4). Catalysed by succinyl-CoA synthetase alpha subunit: Scsalpha1 (124155451); succinyl-CoA synthetase beta subunit: ScsbetaA (124161308), ScsbetaG (124170673). Alternatively: ITP + Succinate + CoA <=> IDP + Orthophosphate + Succinyl-CoA (R00727, EC 6.2.1.4). Catalysed by succinyl-CoA synthetase alpha subunit: Scsalpha1; succinyl-CoA synthetase beta subunit: ScsbetaA, ScsbetaG.

This pathway is Metabolic pathways - Ischnura elegans (blue-tailed damselfly).
KEGG pathway iel01100
Class: Pathway map
